Cardiolipin Biosynthesis CL(18:2(9Z,12Z)/20:3(11Z,14Z,17Z)/16:1(9Z)/16:0) (SMP0218144)

Organism: Homo sapiens
Category: Metabolite Pathway / Metabolic

Summary:
Cardiolipin (CL) is an important component of the inner mitochondrial membrane where it constitutes about 20% of the total lipid composition. It is essential for the optimal function of numerous enzymes that are involved in mitochondrial energy metabolism (Wikipedia). Cardiolipin biosynthesis occurs mainly in the mitochondria, but there also exists an alternative synthesis route for CDP-diacylglycerol that takes place in the endoplasmic reticulum. This second route may supplement this pathway. All membrane-localized enzymes are coloured dark green in the image. First, dihydroxyacetone phosphate (or glycerone phosphate) from glycolysis is used by the cytosolic enzyme glycerol-3-phosphate dehydrogenase [NAD(+)] to synthesize sn-glycerol 3-phosphate. Second, the mitochondrial outer membrane enzyme glycerol-3-phosphate acyltransferase esterifies an acyl-group to the sn-1 position of sn-glycerol 3-phosphate to form 1-acyl-sn-glycerol 3-phosphate (lysophosphatidic acid or LPA). Third, the enzyme 1-acyl-sn-glycerol-3-phosphate acyltransferase converts LPA into phosphatidic acid (PA or 1,2-diacyl-sn-glycerol 3-phosphate) by esterifying an acyl-group to the sn-2 position of the glycerol backbone. PA is then transferred to the inner mitochondrial membrane to continue cardiolipin synthesis. Fourth, magnesium-dependent phosphatidate cytidylyltransferase catalyzes the conversion of PA into CDP-diacylglycerol. Fifth, CDP-diacylglycerol--glycerol-3-phosphate 3-phosphatidyltransferase synthesizes phosphatidylglycerophosphate (PGP). Sixth, phosphatidylglycerophosphatase and protein-tyrosine phosphatase dephosphorylates PGP to form phosphatidylglycerol (PG). Last, cardiolipin synthase catalyzes the synthesis of cardiolipin by transferring a phosphatidyl group from a second CDP-diacylglycerol to PG. It requires a divalent metal cation cofactor.

References:
PMID 16678169, PMID 21173190, PMID 22409430, PMID 16460752, PMID 24549054, PMID 7772607, PMID 14702039, PMID 17974005